AGORA2 Staphylococcus aureus 16K: NAD metabolism
Organism: Staphylococcus aureus 16K
10 reactions and 8 genes.

1. NAD Kinase, EC 2.7.1.23
   ATP + Nicotinamide adenine dinucleotide → ADP + proton + Nicotinamide adenine dinucleotide phosphate  (cytosol)
   Genes: EOQ_RS08895
   Rhea 18632; KEGG R00104; MetaNetX MNXR101882

2. NAD kinase (dTTP), EC 2.7.1.23
   dTTP + Nicotinamide adenine dinucleotide → dTDP + proton + Nicotinamide adenine dinucleotide phosphate  (cytosol)
   Genes: EOQ_RS08895
   MetaNetX MNXR94325

3. Purine-Nucleoside Phosphorylase, EC 2.4.2.-, 2.4.2.1
   hydrogenphosphate + N-Ribosylnicotinamide ⇌ proton + Nicotinamide + alpha-D-Ribose 1-phosphate  (cytosol)
   Genes: EOQ_RS03940 or EOQ_RS01650
   KEGG R02294; MetaNetX MNXR103048

4. nicotinamidase, EC 3.5.1.19
   Water + Nicotinamide → Nicotinate + Ammonium  (cytosol)
   Genes: EOQ_RS06375
   MetaNetX MNXR83458

5. NAPRTase, EC 2.4.2.11
   proton + Nicotinate + 5-Phospho-alpha-D-ribose 1-diphosphate → Nicotinate D-ribonucleotide + Diphosphate  (cytosol)
   Genes: EOQ_RS06345
   MetaNetX MNXR101910

6. Nicotinate-Nucleotide Adenylyltransferase, EC 2.7.7.1, 2.7.7.18
   ATP + proton + Nicotinate D-ribonucleotide → Deamino-NAD+ + Diphosphate  (cytosol)
   Genes: 908247.3.939_4.peg
   Rhea 22863; KEGG R03005; MetaNetX MNXR101978

7. NAD synthase (nh3), EC 6.3.1.5, 6.3.5.1
   ATP + Deamino-NAD+ + Ammonium → AMP + proton + Nicotinamide adenine dinucleotide + Diphosphate  (cytosol)
   Genes: 908247.3.1169.peg
   Rhea 21191; KEGG R00189; MetaNetX MNXR101897

8. Nicotinate-nucleotide dimethylbenzimidazole phosphoribosyltransferase, EC 2.4.2.21
   5,6-Dimethylbenzimidazole + Nicotinate D-ribonucleotide → N1-(5-Phospho-alpha-D-ribosyl)-5,6-dimethylbenzimidazole + proton + Nicotinate  (cytosol)
   MetaNetX MNXR3837

9. nucleotide phosphatase, EC 2.4.2.1
   proton + Nicotinate + alpha-D-Ribose 1-phosphate ⇌ Nicotinate D-ribonucleoside + hydrogenphosphate  (cytosol)
   Genes: EOQ_RS01650 or EOQ_RS03940
   MetaNetX MNXR3856

10. Nicotinate D-Ribonucleotide Phosphohydrolase, EC 3.1.3.-, 3.1.3.5
   Water + Nicotinate D-ribonucleotide → Nicotinate D-ribonucleoside + hydrogenphosphate  (cytosol)
   Genes: EOQ_RS04770
   Rhea 30938; KEGG R03346; MetaNetX MNXR102027

Genes: EOQ_RS08895, 908247.3.1169.peg, EOQ_RS06345, EOQ_RS06375, 908247.3.939_4.peg, EOQ_RS01650, EOQ_RS03940, EOQ_RS04770